One subsystem of AGORA2 Brevibacillus agri 5 2, a genome-scale metabolic model of Brevibacillus agri 5 2, version 2.01: 33 reactions and 62 genes.

1. 6-phospho-beta-glucosidase, EC 3.2.1.86
   Water + Salicin 6-phosphate -> 2-(Hydroxymethyl)phenol + D-Glucose 6-phosphate  (cytosol)
   Genes: g.240096.CDS.3987

2. alpha-D-Glucose 6-phosphate ketol-isomerase, EC 5.3.1.9
   D-Glucose 6-phosphate <-> beta-D-glucose 6-phosphate  (cytosol)
   Genes: g.240096.CDS.2176

3. beta-D-Glucose 6-phosphate ketol-isomerase, EC 5.3.1.9
   beta-D-glucose 6-phosphate <-> D-Fructose 6-phosphate  (cytosol)
   Genes: g.240096.CDS.2176

4. Phosphofructokinase, EC 2.7.1.11
   ATP + D-Fructose 6-phosphate -> ADP + D-Fructose 1,6-bisphosphate + proton  (cytosol)
   Genes: (g.240096.CDS.1490 or g.240096.CDS.3229) or (g.240096.CDS.5427 or g.240096.CDS.5035)

5. Fructose-Bisphosphate Aldolase, EC 4.1.2.13
   D-Fructose 1,6-bisphosphate <-> Dihydroxyacetone phosphate + Glyceraldehyde 3-phosphate  (cytosol)
   Genes: g.240096.CDS.97 or g.240096.CDS.1400 or g.240096.CDS.112

6. Triose-Phosphate Isomerase, EC 5.3.1.1
   Dihydroxyacetone phosphate <-> Glyceraldehyde 3-phosphate  (cytosol)
   Genes: g.240096.CDS.5422

7. Glyceraldehyde-3-Phosphate Dehydrogenase, EC 1.2.1.12, 1.2.1.59
   Glyceraldehyde 3-phosphate + Nicotinamide adenine dinucleotide + hydrogenphosphate <-> 3-Phospho-D-glyceroyl phosphate + proton + Nicotinamide adenine dinucleotide - reduced  (cytosol)
   Genes: g.240096.CDS.3389 or g.240096.CDS.5099

8. Diphosphoglyceromutase, EC 5.4.2.4
   3-Phospho-D-glyceroyl phosphate <-> 2,3-bisphosphonato-D-glycerate(5-) + proton  (cytosol)
   Genes: g.240096.CDS.2643 or g.240096.CDS.4406

9. D-Glyceraldehyde-3-phosphate:NADP+ oxidoreductase(phosphorylating), EC 1.2.1.13, 1.2.1.59
   Glyceraldehyde 3-phosphate + Nicotinamide adenine dinucleotide phosphate + hydrogenphosphate <-> 3-Phospho-D-glyceroyl phosphate + proton + Nicotinamide adenine dinucleotide phosphate - reduced  (cytosol)
   Genes: g.240096.CDS.613

10. Phosphoglycerate Kinase, EC 2.7.2.3
   3-Phospho-D-glycerate + ATP <-> 3-Phospho-D-glyceroyl phosphate + ADP  (cytosol)
   Genes: g.240096.CDS.5361

11. Fructose-Bisphosphatase, EC 3.1.3.11
   D-Fructose 1,6-bisphosphate + Water -> D-Fructose 6-phosphate + hydrogenphosphate  (cytosol)
   Genes: (g.240096.CDS.513 or g.240096.CDS.557) or (g.240096.CDS.1084 or g.240096.CDS.5405)

12. Glucose-6-Phosphate Isomerase, EC 5.3.1.9
   D-Glucose 6-phosphate <-> D-Fructose 6-phosphate  (cytosol)
   Genes: g.240096.CDS.2176

13. Phosphoglucomutase, EC 5.4.2.2, 5.4.2.5, 5.4.2.8
   D-Glucose 1-phosphate <-> D-Glucose 6-phosphate  (cytosol)

14. Salicin 6 phosphate glucohydrolase, EC 3.2.1.86
   Water + Salicin 6-phosphate -> 2-(Hydroxymethyl)phenol + beta-D-glucose 6-phosphate  (cytosol)
   Genes: g.240096.CDS.3987 or g.240096.CDS.3987

15. Arbutin 6-phosphate glucohydrolase, EC 3.2.1.86
   Arbutin 6-phosphate + Water -> D-Glucose 6-phosphate + Hydroquinone  (cytosol)
   Genes: g.240096.CDS.3987

16. Arbutin 6-phosphate glucohydrolase, EC 3.2.1.86
   Arbutin 6-phosphate + Water -> beta-D-glucose 6-phosphate + Hydroquinone  (cytosol)
   Genes: g.240096.CDS.3987 or g.240096.CDS.3987

17. alcohol dehydrogenase (ethanol), EC 1.1.1.1, 1.1.1.71
   Ethanol + Nicotinamide adenine dinucleotide <-> Acetaldehyde + proton + Nicotinamide adenine dinucleotide - reduced  (cytosol)
   Genes: (g.240096.CDS.1492 or g.240096.CDS.3683 or g.240096.CDS.1897 or g.240096.CDS.5375 or g.240096.CDS.2521 or g.240096.CDS.503 or g.240096.CDS.5261 or g.240096.CDS.3927 or g.240096.CDS.3380) or (g.240096.CDS.1492 or g.240096.CDS.3683 or g.240096.CDS.1897 or g.240096.CDS.5375 or g.240096.CDS.2521 or g.240096.CDS.5261 or g.240096.CDS.503 or g.240096.CDS.3927 or g.240096.CDS.3380)

18. Aldehyde Dehydrogenase (Acetaldehyde, NAD), EC 1.2.1.3, 1.2.1.5
   Acetaldehyde + Water + Nicotinamide adenine dinucleotide -> Acetate + 2 proton + Nicotinamide adenine dinucleotide - reduced  (cytosol)
   Genes: g.240096.CDS.1505 or g.240096.CDS.3621 or g.240096.CDS.4976 or g.240096.CDS.3594 or g.240096.CDS.3635 or g.240096.CDS.5280 or g.240096.CDS.2290 or g.240096.CDS.1608 or g.240096.CDS.4808 or g.240096.CDS.3989 or g.240096.CDS.138

19. Acetyl Coenzyme A Synthetase, EC 6.2.1.1
   Acetate + ATP + Coenzyme A -> Acetyl-CoA + AMP + Diphosphate  (cytosol)
   Genes: g.240096.CDS.5438 or g.240096.CDS.5408 or g.240096.CDS.4058

20. pyruvate dehydrogenase (dihydrolipoamide) reversible, EC 2.3.1.12
   S-Acetyldihydrolipoamide + Coenzyme A <-> Acetyl-CoA + dihydrolipoamide  (cytosol)
   Genes: g.240096.CDS.2776 or g.240096.CDS.3086

21. pyruvate dehydrogenase (dihydrolipoamide dehydrogenase), EC 1.8.1.4
   dihydrolipoamide + Nicotinamide adenine dinucleotide -> proton + lipoamide + Nicotinamide adenine dinucleotide - reduced  (cytosol)
   Genes: (g.240096.CDS.4029 or g.240096.CDS.527) or (g.240096.CDS.208 or g.240096.CDS.2414) or g.240096.CDS.3362

22. aldehyde dehydrogenase D glyceraldehyde NAD
   D-Glyceraldehyde + Water + Nicotinamide adenine dinucleotide -> D-glycerate + 2 proton + Nicotinamide adenine dinucleotide - reduced  (cytosol)
   Genes: g.240096.CDS.5280 or g.240096.CDS.2290 or g.240096.CDS.4808 or g.240096.CDS.1608 or g.240096.CDS.138 or g.240096.CDS.3989 or g.240096.CDS.1505 or g.240096.CDS.3621 or g.240096.CDS.4976 or g.240096.CDS.3594 or g.240096.CDS.3635

23. 6-phospho-beta-glucosidase, EC 3.2.1.86
   6-Phospho-beta-D-glucosyl-(1,4)-D-glucose + Water -> D-Glucose 6-phosphate + D-glucose  (cytosol)
   Genes: g.240096.CDS.3987 or g.240096.CDS.3987

24. Hexokinase (D-Glucose:ATP), EC 2.7.1.1, 2.7.1.2
   ATP + D-glucose -> ADP + D-Glucose 6-phosphate + proton  (cytosol)
   Genes: g.240096.CDS.2760 or g.240096.CDS.4076

25. Enolase, EC 4.2.1.11
   D-Glycerate 2-phosphate <-> Water + Phosphoenolpyruvate  (cytosol)
   Genes: g.240096.CDS.5254 or (g.240096.CDS.1997 or g.240096.CDS.409)

26. Pyruvate Kinase, EC 2.7.1.40
   ADP + proton + Phosphoenolpyruvate -> ATP + Pyruvate  (cytosol)
   Genes: g.240096.CDS.3345

27. L-Lactate Dehydrogenase, EC 1.1.1.27
   L-lactate + Nicotinamide adenine dinucleotide <-> proton + Nicotinamide adenine dinucleotide - reduced + Pyruvate  (cytosol)
   Genes: g.240096.CDS.4819 or g.240096.CDS.4819

28. phosphoenolpyruvate synthase, EC 2.7.9.2
   ATP + Water + Pyruvate -> AMP + 2 proton + Phosphoenolpyruvate + hydrogenphosphate  (cytosol)
   Genes: g.240096.CDS.4632

29. fructose-1-phosphate kinase, EC 2.7.1.56
   ATP + D-Fructose 1-phosphate -> ADP + D-Fructose 1,6-bisphosphate + proton  (cytosol)
   Genes: g.240096.CDS.2724 and unknown gene

30. ATPD-glucose 6-phosphotransferase, EC 2.7.1.1
   ATP + beta D-glucose -> ADP + beta-D-glucose 6-phosphate + proton  (cytosol)
   Genes: g.240096.CDS.2760 or g.240096.CDS.4076

31. Phosphoenolpyruvate Carboxykinase (GTP), EC 4.1.1.32
   GTP + Oxaloacetate -> Carbon dioxide + GDP + Phosphoenolpyruvate  (cytosol)
   Genes: g.240096.CDS.1097

32. Phosphofructokinase, EC 2.7.1.11
   ATP + D-Tagatose 6-phosphate -> ADP + proton + D-Tagatose 1,6-biphosphate  (cytosol)
   Genes: (g.240096.CDS.2724 and unknown gene) or (g.240096.CDS.1490 or g.240096.CDS.3229) or (g.240096.CDS.5427 or g.240096.CDS.5035)

33. Phosphoglycerate Mutase, EC 5.4.2.1, 5.4.2.11, 5.4.2.12
   D-Glycerate 2-phosphate <-> 3-Phospho-D-glycerate  (cytosol)
   Genes: g.240096.CDS.785 or g.240096.CDS.5291

Subsystem: Glycolysis/gluconeogenesis